N-glycan degradation in Escherichia coli H591
Subsystem of AGORA2 Escherichia coli H591, a genome-scale metabolic model of Escherichia coli H591, version 2.01. It holds 7 reactions and 7 genes.

reaction | equation | compartment | EC | gene rule | PMID
ANANBGANANT: CMP-N-acetylneuraminate:alpha-N-acetylneuraminyl-2,3-beta-D-galactoside alpha-2,8-N-acetylneuraminyltransferase | CMP-N-acetyl-beta-neuraminate(2-) + alpha-N-acetylneuraminosyl-(2->3)-beta-D-galactosyl-(1->4)-beta-D-glucosylceramide(1-) <=> CMP + GD3 + H+ | cytosol | - | WP_000347235.1 or ECPG_RS21440 | -
ANANGAANT: CMP-N-acetylneuraminate:alpha-N-acetylneuraminyl-2,3-beta-D-galactoside alpha-2,8-N-acetylneuraminyltransferase | alpha-N-Acetylneuraminyl-2,3-beta-D-galactosyl-R + CMP-N-acetyl-beta-neuraminate(2-) <=> alpha-N-Acetylneuraminyl-2,8-alpha-N-acetylneuraminyl-2,3-beta-D- galactosyl-R + CMP + H+ | cytosol | - | ECPG_RS21440 or WP_000347235.1 | -
ANH: Acylneuraminyl hydrolase | N-acetylneuraminate + GT1b <=> GQ1 + H2O | cytosol | - | WP_000871512.1 | -
ANMNLH: Acylneuraminyl hydrolase | N-acetylneuraminate + D-galactosyl-N-acylsphingosine + H+ <=> N-Acetylneuraminyl-Galactosylceramide + H2O | cytosol | - | WP_000871512.1 | -
BGALPPH: beta-L-galactose-1-phosphate phosphohydrolase | D-galactopyranose 1-phosphate + H2O <=> L-Galactose + phosphate | cytosol | - | WP_001307855.1 | -
GAGDGGCGH: D-Galactosyl-N-acetyl-D-galactosaminyl-(N-acetylneuraminyl)-D- galactosyl-D-glucosylceramide galactohydrolase | ganglioside GM1 + H2O <=> N-Acetyl-D-galactosaminyl-1,4-beta-N-acetylneuraminyl-2,3-alpha-D- galactosyl-1,4-beta-D-glucosylceramide + D-Galactose | cytosol | - | ECPG_RS21795 | -
GALGGT: UDP-alpha-D-galactose:D-galactosyl-(1->4)-beta-D-glucosyl-R 3-beta-galactosyltransferase | D-Galactosyl-1,4-beta-D-glucosyl-R + UDP-D-galactose(2-) <=> D-Galactosyl-1,3-beta-D-galactosyl-1,4-beta-D-glucosyl-R + H+ + UDP | cytosol | - | WP_000139667.1 or ECPG_RS00195 | -

Genes: WP_000347235.1, ECPG_RS21440, WP_000871512.1, WP_001307855.1, ECPG_RS21795, WP_000139667.1, ECPG_RS00195